Pyrimidine synthesis in Lactobacillus iners LEAF 2052A d
Subsystem of AGORA2 Lactobacillus iners LEAF 2052A d, a genome-scale metabolic model of Lactobacillus iners LEAF 2052A d, version 2.01. It holds 11 reactions and 17 genes.
Reactions are grouped by the subsystem they have in other AGORA2 strains.

1. Carbamoyl-Phosphate Synthase (Glutamine-Hydrolysing), EC 6.3.5.5
   2 ATP + L-glutamine + Water + Bicarbonate → 2 ADP + Carbamoyl phosphate + L-glutamate + 2 proton + hydrogenphosphate  (cytoplasm)
   Genes: 879302.3.543_1.peg or 879302.3.544_4.peg or 879302.3.914_1.peg or 879302.3.915_4.peg

2. aspartate carbamoyltransferase, EC 2.1.3.2
   L-aspartate + Carbamoyl phosphate → N-Carbamoyl-L-aspartate + proton + hydrogenphosphate  (cytoplasm)
   Genes: 879302.3.546_5.peg

3. Dihydroorotase, EC 3.5.2.3
   (S)-dihydroorotate + Water ⇌ N-Carbamoyl-L-aspartate + proton  (cytoplasm)
   Genes: 879302.3.545_6.peg

4. CTP Synthase (Glutamine), EC 6.3.4.2
   ATP + L-glutamine + Water + UTP → ADP + CTP + L-glutamate + 2 proton + hydrogenphosphate  (cytoplasm)
   Genes: 879302.3.285_19.peg

5. Fumarate dependent DHORD, EC 1.3.98.1
   (S)-dihydroorotate + Fumarate → Orotate + Succinate  (cytoplasm)
   Genes: 879302.3.548_9.peg

6. Orotidine-5-phosphate pyrophosphate phosphoribosyltransferase, EC 2.4.2.10
   Orotate + 5-Phospho-alpha-D-ribose 1-diphosphate → Orotidine 5-phosphate + Diphosphate  (cytoplasm)
   Genes: 879302.3.551_13.peg

7. Orotidine-5-Phosphate Decarboxylase, EC 4.1.1.23
   proton + Orotidine 5-phosphate → Carbon dioxide + UMP  (cytoplasm)
   Genes: 879302.3.550_14.peg

8. Uridine Kinase (ATP:Uridine), EC 2.7.1.213, 2.7.1.48
   ATP + Uridine → ADP + proton + UMP  (cytoplasm)
   Genes: udk or HMPREF9217_RS00195

9. uridine kinase (GTP:Uridine), EC 2.7.1.48
   GTP + Uridine → GDP + proton + UMP  (cytoplasm)
   Genes: HMPREF9217_RS00195 or udk

10. uridine kinase (ITP:Uridine), EC 2.7.1.48
   ITP(3-) + Uridine → proton + IDP(3-) + UMP  (cytoplasm)
   Genes: HMPREF9217_RS00195 or udk

11. yUMP synthetase, EC 4.2.1.70
   alpha-D-Ribose 5-phosphate + uracil ⇌ Water + Pseudouridine 5-phosphate  (cytoplasm)
   Genes: (HMPREF9217_RS00770 and HMPREF9217_RS04145) or ((WP_006731932.1 or HMPREF9217_RS03825) and unknown genes and HMPREF9217_RS04770 and unknown genes

Genes: 879302.3.546_5.peg, 879302.3.543_1.peg, 879302.3.544_4.peg, 879302.3.914_1.peg, 879302.3.915_4.peg, 879302.3.285_19.peg, 879302.3.548_9.peg, 879302.3.545_6.peg, 879302.3.550_14.peg, 879302.3.551_13.peg, udk, HMPREF9217_RS00195, HMPREF9217_RS00770, HMPREF9217_RS04145, WP_006731932.1, HMPREF9217_RS03825, HMPREF9217_RS04770